Mismatch repair - Candidatus Kinetoplastidibacterium crithidiae (ex Angomonas deanei ATCC 30255)
KEGG pathway kci03430
Organism: Candidatus Kinetoplastidibacterium crithidiae (ex Angomonas deanei ATCC 30255) (Prokaryotes > Bacteria > Betaproteobacteria > Kinetoplastidibacterium)
Projected from a reference pathway through KEGG orthologs, so not all of it need apply to this organism.
Class: Genetic Information Processing > Replication and repair

Genes
  mutS (CKCE_0769): DNA mismatch repair protein MutS [K03555]
  mutL (CKCE_0057): DNA mismatch repair protein MutL [K03572]
  uvrD (CKCE_0391): DNA helicase II / ATP-dependent DNA helicase PcrA [K03657; EC 5.6.2.4]
  xseA (CKCE_0338): exodeoxyribonuclease VII large subunit [K03601; EC 3.1.11.6]
  xseB (CKCE_0241): exodeoxyribonuclease VII small subunit [K03602; EC 3.1.11.6]
  recJ (CKCE_0322): single-stranded-DNA-specific exonuclease [K07462; EC 3.1.-.-]
  CKCE_0551: single-strand DNA-binding protein [K03111]
  CKCE_0027: DNA polymerase III subunit alpha 1 [K02337; EC 2.7.7.7]
  dnaN (CKCE_0610): DNA polymerase III subunit beta [K02338; EC 2.7.7.7]
  CKCE_0750: DNA polymerase III subunits gamma and tau [K02343; EC 2.7.7.7]
  CKCE_0006: hypothetical protein [K02340; EC 2.7.7.7]
  CKCE_0284: hypothetical protein [K02341; EC 2.7.7.7]
  dnaQ (CKCE_0448): DNA polymerase III subunit epsilon [K02342; EC 2.7.7.7]
  CKCE_0164: hypothetical protein [K02339; EC 2.7.7.7]
  ligA (CKCE_0134): DNA ligase [K01972; EC 6.5.1.2]
